AGORA2 Campylobacter coli 67 8: Pyrimidine synthesis
Organism: Campylobacter coli 67 8
8 reactions and 18 genes.

1. Carbamoyl-Phosphate Synthase (Glutamine-Hydrolysing) (CBPS), EC 6.3.5.5
   2 ATP + L-glutamine + H2O + Bicarbonate → 2 ADP + Carbamoyl phosphate + L-glutamate + 2 H+ + phosphate  (cytosol)
   Genes: CCO7_RS01185 and unknown gene
   Rhea 18636; KEGG R00575; MetaNetX MNXR96485

2. aspartate carbamoyltransferase (ASPCT), EC 2.1.3.2
   L-aspartate + Carbamoyl phosphate → N-Carbamoyl-L-aspartate + H+ + phosphate  (cytosol)
   Genes: FOC43_RS02125 or CCO7_RS06625
   Rhea 20016; KEGG R01397; MetaNetX MNXR96080

3. Dihydroorotase (DHORTS), EC 3.5.2.3
   (S)-dihydroorotate + H2O ⇌ N-Carbamoyl-L-aspartate + H+  (cytosol)
   Genes: CCO7_RS00995 or WP_002813405.1 or WP_002814321.1
   Rhea 24299; KEGG R01993; MetaNetX MNXR97428

4. CTP Synthase (Glutamine) (CTPS2), EC 6.3.4.2
   ATP + L-glutamine + H2O + UTP → ADP + CTP + L-glutamate + 2 H+ + phosphate  (cytosol)
   Genes: CCO7_RS02030 or (CCO7_RS05410 or WP_002806695.1)
   Rhea 26429; KEGG R00573; MetaNetX MNXR96945

5. dihydoorotic acid dehydrogenase NAD (DHORD6)
   (S)-dihydroorotate + NAD+ ⇌ H+ + NADH + Orotate  (cytosol)

6. Orotidine-5-phosphate pyrophosphate phosphoribosyltransferase (OROTPT), EC 2.4.2.10
   Orotate + 5-Phospho-alpha-D-ribose 1-diphosphate → Orotidine 5-phosphate + Diphosphate  (cytosol)
   Genes: (pyrE or CCO7_RS03305) or (WP_002800289.1 or CCO7_RS03200)
   MetaNetX MNXR69599

7. Orotidine-5-Phosphate Decarboxylase (OMPDC), EC 4.1.1.23
   H+ + Orotidine 5-phosphate → CO2 + UMP  (cytosol)
   Genes: pyrF or CCO7_RS04870
   Rhea 11599; KEGG R00965; MetaNetX MNXR102190

8. yUMP synthetase (YUMPS), EC 4.2.1.70
   alpha-D-Ribose 5-phosphate + uracil ⇌ H2O + Pseudouridine 5-phosphate  (cytosol)
   Genes: (unknown gene and CCO7_RS06645) or unknown genes and CCO7_RS05810 and WP_002823471.1)
   MetaNetX MNXR70083

Genes: FOC43_RS02125, CCO7_RS06625, CCO7_RS01185, CCO7_RS02030, CCO7_RS05410, WP_002806695.1, CCO7_RS00995, WP_002813405.1, WP_002814321.1, pyrF, CCO7_RS04870, pyrE, CCO7_RS03305, WP_002800289.1, CCO7_RS03200, CCO7_RS06645, CCO7_RS05810, WP_002823471.1